# Metabolic pathways - Aspergillus chevalieri (part 5 of 10)
KEGG pathway ache01100
Organism: Aspergillus chevalieri (Eukaryotes > Fungi > Ascomycetes > Eurotiomycetes)
Derived from the reference map by orthology, which does not show that the pathway is active here.
Only part of this genome's gene assignments is listed here.

Riboflavin biosynthesis, fungi, GTP => riboflavin/FMN/FAD (module M00911, partly present)
8. Riboflavin <=> FMN. ATP + Riboflavin <=> ADP + FMN (R00549, EC 2.7.1.26). Catalysed by riboflavin kinase: FMN1 (ACHE_80297S).
9. FMN <=> FAD. ATP + FMN <=> Diphosphate + FAD (R00161, EC 2.7.7.2). Catalysed by FAD synthetase: ACHE_60138S.

NAD biosynthesis, tryptophan => quinolinate => NAD (module M00912, partly present)
1. L-Tryptophan <=> L-Formylkynurenine. L-Tryptophan + Oxygen <=> L-Formylkynurenine (R00678, EC 1.13.11.52). Catalysed by indoleamine 2,3-dioxygenase: ACHE_10703A, ACHE_20065A, ACHE_31323A, ACHE_60068A, ACHE_70219S, ACHE_70687A.
2. L-Formylkynurenine <=> L-Kynurenine. Reaction R01959.
3. L-Kynurenine <=> 3-Hydroxy-L-kynurenine. L-Kynurenine + Oxygen + NADPH + H+ <=> 3-Hydroxy-L-kynurenine + NADP+ + H2O (R01960, EC 1.14.13.9). Catalysed by kynurenine 3-monooxygenase: BNA4 (ACHE_11364S).
4. 3-Hydroxy-L-kynurenine <=> 3-Hydroxyanthranilate. 3-Hydroxy-L-kynurenine + H2O <=> 3-Hydroxyanthranilate + L-Alanine (R02668, EC 3.7.1.3). Catalysed by kynureninase: BNA5_1 (ACHE_10704S), BNA5_3 (ACHE_40130A).
5. 3-Hydroxyanthranilate <=> 2-Amino-3-carboxymuconate semialdehyde. 3-Hydroxyanthranilate + Oxygen <=> 2-Amino-3-carboxymuconate semialdehyde (R02665, EC 1.13.11.6). Catalysed by 3-hydroxyanthranilate 3,4-dioxygenase: BNA1 (ACHE_60650A).
6. 2-Amino-3-carboxymuconate semialdehyde <=> Quinolinate. Quinolinate + H2O <=> 2-Amino-3-carboxymuconate semialdehyde (R04293). Non-enzymatic.
7. Quinolinate <=> Nicotinate D-ribonucleotide. Nicotinate D-ribonucleotide + Diphosphate + CO2 <=> Quinolinate + 5-Phospho-alpha-D-ribose 1-diphosphate (R03348, EC 2.4.2.19). Catalysed by nicotinate-nucleotide pyrophosphorylase (carboxylating): ACHE_70521S.
8. Nicotinate D-ribonucleotide <=> Deamino-NAD+. ATP + Nicotinate D-ribonucleotide <=> Diphosphate + Deamino-NAD+ (R03005, EC 2.7.7.1, 2.7.7.18). Catalysed by nicotinamide mononucleotide adenylyltransferase: ACHE_80678A; nicotinamide-nucleotide adenylyltransferase: ACHE_20633S.
9. Deamino-NAD+ <=> NAD+. ATP + Deamino-NAD+ + L-Glutamine + H2O <=> AMP + Diphosphate + NAD+ + L-Glutamate (R00257, EC 6.3.5.1). Catalysed by NAD+ synthase (glutamine-hydrolysing): QNS1 (ACHE_50709S).

Glucuronate pathway (uronate pathway) (module M00014, partly present)
1. UDP-glucose <=> UDP-glucuronate. UDP-glucose + H2O + 2 NAD+ <=> UDP-glucuronate + 2 NADH + 2 H+ (R00286, EC 1.1.1.22). Catalysed by UDPglucose 6-dehydrogenase: ACHE_30056S, UGD1 (ACHE_51127S), ACHE_70928S.
2. UDP-glucuronate <=> beta-D-Glucuronoside. Reaction R01383.
3. beta-D-Glucuronoside <=> D-Glucuronate. H2O + beta-D-Glucuronoside <=> D-Glucuronate + Alcohol (R01478, EC 3.2.1.31). Catalysed by beta-glucuronidase: ACHE_20336A.
4. D-Glucuronate <=> L-Gulonate. L-Gulonate + NADP+ <=> D-Glucuronate + NADPH + H+ (R01481, EC 1.1.1.2). Catalysed by alcohol dehydrogenase (NADP+): ACHE_30898A, ACHE_31309S, ACHE_40411S, ACHE_70684A, ACHE_80161S.
5. L-Gulonate <=> 3-Dehydro-L-gulonate. Reaction R02640.
6. 3-Dehydro-L-gulonate <=> L-Xylulose. Reaction R01905.
7. L-Xylulose <=> Xylitol. Xylitol + NADP+ <=> L-Xylulose + NADPH + H+ (R01904, EC 1.1.1.10). Catalysed by L-xylulose reductase: ACHE_30867S.
8. Xylitol <=> D-Xylulose. Xylitol + NAD+ <=> D-Xylulose + NADH + H+ (R01896, EC 1.1.1.14, 1.1.1.9). Catalysed by L-iditol 2-dehydrogenase: ACHE_21111A, ACHE_30578S; D-xylulose reductase: ACHE_10088S, ACHE_50430S, ACHE_60231S, ACHE_70571S, ACHE_80524A.
9. D-Xylulose <=> D-Xylulose 5-phosphate. ATP + D-Xylulose <=> ADP + D-Xylulose 5-phosphate (R01639, EC 2.7.1.17). Catalysed by xylulokinase: ACHE_60890A.

Purine degradation, xanthine => urea (module M00546, partly present)
1. Xanthine <=> Urate. Reaction R02103 (ACHE_10608S, ACHE_30019A), as in step 7 of module M00958. Alternatively: Reaction R02107 (ACHE_10608S, ACHE_30019A), as in step 7 of module M00958.
2. Urate <=> 5-Hydroxyisourate. Urate + Oxygen + H2O <=> 5-Hydroxyisourate + Hydrogen peroxide (R02106, EC 1.7.3.3). Catalysed by urate oxidase: ACHE_40565A.
3. 5-Hydroxyisourate <=> 5-Hydroxy-2-oxo-4-ureido-2,5-dihydro-1H-imidazole-5-carboxylate. 5-Hydroxyisourate + H2O <=> 5-Hydroxy-2-oxo-4-ureido-2,5-dihydro-1H-imidazole-5-carboxylate (R06601, EC 3.5.2.17). Catalysed by 5-hydroxyisourate hydrolase: ACHE_21107A.
4. 5-Hydroxy-2-oxo-4-ureido-2,5-dihydro-1H-imidazole-5-carboxylate <=> (S)-Allantoin. Reaction R06604.
5. (S)-Allantoin <=> Allantoate. (S)-Allantoin + H2O <=> Allantoate (R02425, EC 3.5.2.5). Catalysed by allantoinase: ACHE_20872S, ACHE_70144S.
6. Allantoate <=> Urea. Allantoate + H2O <=> (S)-Ureidoglycolate + Urea (R02422, EC 3.5.3.4). Catalysed by allantoicase: DAL2 (ACHE_20272S).

Siroheme biosynthesis, glutamyl-tRNA => siroheme (module M00846, partly present)
1. L-Glutamyl-tRNA(Glu) <=> (S)-4-Amino-5-oxopentanoate. Reaction R04109.
2. (S)-4-Amino-5-oxopentanoate <=> 5-Aminolevulinate. Reaction R02272.
3. 5-Aminolevulinate <=> Porphobilinogen. Reaction R00036 (HEM2), as in step 2 of module M00868.
4. Porphobilinogen <=> Hydroxymethylbilane. Reaction R00084 (HEM3), as in step 3 of module M00868.
5. Hydroxymethylbilane <=> Uroporphyrinogen III. Reaction R03165 (ACHE_10513S), as in step 4 of module M00868.
6. Uroporphyrinogen III <=> Precorrin 2. 2 S-Adenosyl-L-methionine + Uroporphyrinogen III <=> 2 S-Adenosyl-L-homocysteine + Precorrin 2 (R03194, EC 2.1.1.107). Catalysed by uroporphyrin-III C-methyltransferase: ACHE_70417S.
7. Precorrin 2 <=> Sirohydrochlorin. Precorrin 2 + NAD+ <=> Sirohydrochlorin + NADH + H+ (R03947, EC 1.3.1.76). Catalysed by precorrin-2 dehydrogenase / sirohydrochlorin ferrochelatase: MET8 (ACHE_60971S).
8. Sirohydrochlorin <=> Siroheme. Siroheme + 2 H+ <=> Fe2+ + Sirohydrochlorin (R02864, EC 4.99.1.4). Catalysed by precorrin-2 dehydrogenase / sirohydrochlorin ferrochelatase: MET8.

Heme biosynthesis, bacteria, glutamyl-tRNA => coproporphyrin III => heme (module M00926, partly present)
1. L-Glutamyl-tRNA(Glu) <=> (S)-4-Amino-5-oxopentanoate. Reaction R04109.
2. (S)-4-Amino-5-oxopentanoate <=> 5-Aminolevulinate. Reaction R02272.
3. 5-Aminolevulinate <=> Porphobilinogen. Reaction R00036 (HEM2), as in step 2 of module M00868.
4. Porphobilinogen <=> Hydroxymethylbilane. Reaction R00084 (HEM3), as in step 3 of module M00868.
5. Hydroxymethylbilane <=> Uroporphyrinogen III. Reaction R03165 (ACHE_10513S), as in step 4 of module M00868.
6. Uroporphyrinogen III <=> Coproporphyrinogen III. Reaction R03197 (HEM12), as in step 5 of module M00868.
7. Coproporphyrinogen III <=> Coproporphyrin III. Coproporphyrinogen III + 3 Oxygen <=> Coproporphyrin III + 3 Hydrogen peroxide (R04178, EC 1.3.3.15). Catalysed by protoporphyrinogen/coproporphyrinogen III oxidase: HEM14.
8. Coproporphyrin III <=> Fe-coproporphyrin III. Fe-coproporphyrin III + 2 H+ <=> Coproporphyrin III + Fe2+ (R11329, EC 4.99.1.9). Catalysed by protoporphyrin/coproporphyrin ferrochelatase: HEM15.
9. Fe-coproporphyrin III <=> Heme. Reaction R11522.

Ubiquinone biosynthesis, eukaryotes, 4-hydroxybenzoate + polyprenyl-PP => ubiquinone (module M00128, partly present)
1. 4-Hydroxybenzoate + all-trans-Polyprenyl diphosphate <=> 4-Hydroxy-3-polyprenylbenzoate. Reaction R05000.
2. 4-Hydroxy-3-polyprenylbenzoate <=> 3,4-Dihydroxy-5-polyprenylbenzoate. 4-Hydroxy-3-polyprenylbenzoate + 2 Reduced [2Fe-2S] ferredoxin + Oxygen + 2 H+ <=> 3,4-Dihydroxy-5-polyprenylbenzoate + 2 Oxidized [2Fe-2S] ferredoxin + H2O (R08770, EC 1.14.15.45). Catalysed by 4-hydroxy-3-polyprenylbenzoate 5-hydroxylase / 2-methoxy-6-polyprenylphenol 4-hydroxylase: COQ6 (ACHE_10338A).
3. 3,4-Dihydroxy-5-polyprenylbenzoate <=> 3-Methoxy-4-hydroxy-5-polyprenylbenzoate. 3,4-Dihydroxy-5-polyprenylbenzoate + S-Adenosyl-L-methionine <=> 3-Methoxy-4-hydroxy-5-polyprenylbenzoate + S-Adenosyl-L-homocysteine (R08771, EC 2.1.1.114). Catalysed by polyprenyldihydroxybenzoate methyltransferase / 3-demethylubiquinol 3-O-methyltransferase: COQ3 (ACHE_10760A).
4. 3-Methoxy-4-hydroxy-5-polyprenylbenzoate <=> 2-Polyprenyl-6-methoxyphenol. 3-Methoxy-4-hydroxy-5-polyprenylbenzoate <=> 2-Polyprenyl-6-methoxyphenol + CO2 (R08772, EC 4.1.1.130). Catalysed by 4-hydroxy-3-methoxy-5-polyprenylbenzoate decarboxylase: COQ4 (ACHE_70443A).
5. 2-Polyprenyl-6-methoxyphenol <=> 2-Methoxy-6-all-trans-polyprenyl-1,4-benzoquinol. 2-Polyprenyl-6-methoxyphenol + 2 Reduced [2Fe-2S] ferredoxin + Oxygen + 2 H+ <=> 2-Methoxy-6-all-trans-polyprenyl-1,4-benzoquinol + 2 Oxidized [2Fe-2S] ferredoxin + H2O (R13426, EC 1.14.15.46). Catalysed by 4-hydroxy-3-polyprenylbenzoate 5-hydroxylase / 2-methoxy-6-polyprenylphenol 4-hydroxylase: COQ6.
6. 2-Methoxy-6-all-trans-polyprenyl-1,4-benzoquinol <=> 5-Methoxy-2-methyl-3-(all-trans-polyprenyl)benzene-1,4-diol. S-Adenosyl-L-methionine + 2-Methoxy-6-all-trans-polyprenyl-1,4-benzoquinol <=> S-Adenosyl-L-homocysteine + 5-Methoxy-2-methyl-3-(all-trans-polyprenyl)benzene-1,4-diol (R09737, EC 2.1.1.201). Catalysed by 2-methoxy-6-polyprenyl-1,4-benzoquinol methylase: COQ5 (ACHE_80676S).
7. 5-Methoxy-2-methyl-3-(all-trans-polyprenyl)benzene-1,4-diol => 2-Polyprenyl-3-methyl-6-methoxy-1,4-benzoquinone. Reaction R13456.
8. 2-Polyprenyl-3-methyl-6-methoxy-1,4-benzoquinone <=> 2-Polyprenyl-3-methyl-5-hydroxy-6-methoxy-1,4-benzoquinone. Reaction R13408.
9. 2-Polyprenyl-3-methyl-5-hydroxy-6-methoxy-1,4-benzoquinone <=> Ubiquinone. 2-Polyprenyl-3-methyl-5-hydroxy-6-methoxy-1,4-benzoquinone + S-Adenosyl-L-methionine <=> Ubiquinone + S-Adenosyl-L-homocysteine (R08781, EC 2.1.1.64). Catalysed by polyprenyldihydroxybenzoate methyltransferase / 3-demethylubiquinol 3-O-methyltransferase: COQ3.

Pantothenate biosynthesis, valine/L-aspartate => pantothenate (module M00119, partly present)
1. L-Valine <=> 3-Methyl-2-oxobutanoic acid. Reaction R01214 (BAT2, ACHE_40126S, ACHE_50061A), as in step 5 of module M00019.
2. 3-Methyl-2-oxobutanoic acid <=> 2-Dehydropantoate. 5,10-Methylenetetrahydrofolate + 3-Methyl-2-oxobutanoic acid + H2O <=> Tetrahydrofolate + 2-Dehydropantoate (R01226, EC 2.1.2.11). Catalysed by 3-methyl-2-oxobutanoate hydroxymethyltransferase: ACHE_80712A.
3. 2-Dehydropantoate <=> (R)-Pantoate. (R)-Pantoate + NADP+ <=> 2-Dehydropantoate + NADPH + H+ (R02472, EC 1.1.1.169). Catalysed by 2-dehydropantoate 2-reductase: ACHE_20785S, ACHE_70445A.
4. New starting compound: L-Aspartate <=> beta-Alanine. L-Aspartate <=> beta-Alanine + CO2 (R00489, EC 4.1.1.15). Catalysed by glutamate decarboxylase: ACHE_10124S, ACHE_21085S.
5. (R)-Pantoate + beta-Alanine <=> Pantothenate. ATP + (R)-Pantoate + beta-Alanine <=> AMP + Diphosphate + Pantothenate (R02473, EC 6.3.2.1). Catalysed by pantoate--beta-alanine ligase: PAN6 (ACHE_41095S).

Pyrimidine deoxyribonucleotide biosynthesis, UDP => dTTP (module M00938, partly present)
1. UDP <=> dUDP. Reaction R02018 (RNR1, RNR2), as in step 7 of module M00053.
2. dUDP <=> dUTP. Reaction R02331 (NDK1), as in step 8 of module M00053.
3. dUTP <=> dUMP. Reaction R02100.
4. dUMP <=> dTMP. dUMP + 5,10-Methylenetetrahydrofolate <=> Dihydrofolate + dTMP (R02101, EC 2.1.1.45). Catalysed by thymidylate synthase: TMP1 (ACHE_31089S).
5. dTMP <=> dTDP. ATP + dTMP <=> ADP + dTDP (R02094, EC 2.7.4.9). Catalysed by dTMP kinase: CDC8 (ACHE_50696S).
6. dTDP <=> dTTP. ATP + dTDP <=> ADP + dTTP (R02093, EC 2.7.4.6). Catalysed by nucleoside-diphosphate kinase: NDK1.

Pantothenate biosynthesis, 2-oxoisovalerate/spermine => pantothenate (module M00913, partly present)
1. 3-Methyl-2-oxobutanoic acid <=> 2-Dehydropantoate. Reaction R01226 (ACHE_80712A), as in step 2 of module M00119.
2. 2-Dehydropantoate <=> (R)-Pantoate. Reaction R02472 (ACHE_20785S, ACHE_70445A), as in step 3 of module M00119.
3. New starting compound: Spermine <=> 3-Aminopropanal. Spermine + Oxygen + H2O <=> Spermidine + 3-Aminopropanal + Hydrogen peroxide (R09076, EC 1.5.3.16). Catalysed by polyamine oxidase: ACHE_50045S.
4. 3-Aminopropanal <=> beta-Alanine. 3-Aminopropanal + NAD+ + H2O <=> beta-Alanine + NADH + H+ (R00904, EC 1.2.1.3). Catalysed by aldehyde dehydrogenase (NAD+): ACHE_10649A, ALD2 (ACHE_10878A), ACHE_11460A, ACHE_20079S, ACHE_40358S, ALD5_1 (ACHE_60017S), ALD5_2 (ACHE_70013S), ALD5_3 (ACHE_70108S).
5. (R)-Pantoate + beta-Alanine <=> Pantothenate. Reaction R02473 (PAN6), as in step 5 of module M00119.

Coenzyme A biosynthesis, pantothenate => CoA (module M00120, partly present)
1. Pantothenate <=> D-4'-Phosphopantothenate. ATP + Pantothenate <=> ADP + D-4'-Phosphopantothenate (R03018, EC 2.7.1.33). Catalysed by type II pantothenate kinase: ACHE_70348S.
2. D-4'-Phosphopantothenate <=> (R)-4'-Phosphopantothenoyl-L-cysteine. ATP + D-4'-Phosphopantothenate + L-Cysteine <=> AMP + Diphosphate + (R)-4'-Phosphopantothenoyl-L-cysteine (R04230, EC 6.3.2.51). Catalysed by phosphopantothenate---cysteine ligase (ATP): ACHE_70344S.
3. (R)-4'-Phosphopantothenoyl-L-cysteine <=> Pantetheine 4'-phosphate. (R)-4'-Phosphopantothenoyl-L-cysteine <=> Pantetheine 4'-phosphate + CO2 (R03269, EC 4.1.1.36). Catalysed by phosphopantothenoylcysteine decarboxylase: ACHE_40294A.
4. Pantetheine 4'-phosphate <=> Dephospho-CoA. Reaction R03035.
5. Dephospho-CoA <=> CoA. ATP + Dephospho-CoA <=> ADP + CoA (R00130, EC 2.7.1.24). Catalysed by dephospho-CoA kinase: ACHE_51048A.

Assimilatory sulfate reduction, sulfate => H2S (module M00176, partly present)
1. Sulfate <=> Adenylyl sulfate. ATP + Sulfate <=> Diphosphate + Adenylyl sulfate (R00529, EC 2.7.7.4). Catalysed by sulfate adenylyltransferase: MET3 (ACHE_70423A).
2. Adenylyl sulfate <=> 3'-Phosphoadenylyl sulfate. ATP + Adenylyl sulfate <=> ADP + 3'-Phosphoadenylyl sulfate (R00509, EC 2.7.1.25). Catalysed by adenylylsulfate kinase: MET14 (ACHE_30139S).
3. 3'-Phosphoadenylyl sulfate <=> Sulfite. Thioredoxin + 3'-Phosphoadenylyl sulfate <=> Thioredoxin disulfide + Sulfite + Adenosine 3',5'-bisphosphate (R02021, EC 1.8.4.8). Catalysed by phosphoadenosine phosphosulfate reductase: ACHE_70424A.
4. Sulfite <=> Hydrogen sulfide. Hydrogen sulfide + 3 NADP+ + 3 H2O <=> Sulfite + 3 NADPH + 3 H+ (R00858, EC 1.8.1.2). Catalysed by sulfite reductase (NADPH) hemoprotein beta-component: ACHE_51241S.

beta-Oxidation, peroxisome, VLCFA (module M00861, partly present)
1. (6Z,9Z,12Z,15Z,18Z,21Z)-Tetracosahexaenoyl-CoA => (2E,6Z,9Z,12Z,15Z,18Z,21Z)-Tetracosaheptaenoyl-CoA. (6Z,9Z,12Z,15Z,18Z,21Z)-Tetracosahexaenoyl-CoA + Oxygen <=> (2E,6Z,9Z,12Z,15Z,18Z,21Z)-Tetracosaheptaenoyl-CoA + Hydrogen peroxide (R07934, EC 1.3.3.6). Catalysed by acyl-CoA oxidase: POX1.
2. (2E,6Z,9Z,12Z,15Z,18Z,21Z)-Tetracosaheptaenoyl-CoA => (3R,6Z,9Z,12Z,15Z,18Z,21Z)-3-Hydroxytetracosahexaenoyl-CoA. Reaction R07935.
3. (3R,6Z,9Z,12Z,15Z,18Z,21Z)-3-Hydroxytetracosahexaenoyl-CoA => (6Z,9Z,12Z,15Z,18Z,21Z)-3-Oxotetracosahexaenoyl-CoA. Reaction R07936.
4. (6Z,9Z,12Z,15Z,18Z,21Z)-3-Oxotetracosahexaenoyl-CoA => (4Z,7Z,10Z,13Z,16Z,19Z)-Docosahexaenoyl-CoA. (4Z,7Z,10Z,13Z,16Z,19Z)-Docosahexaenoyl-CoA + Acetyl-CoA <=> CoA + (6Z,9Z,12Z,15Z,18Z,21Z)-3-Oxotetracosahexaenoyl-CoA (R07937, EC 2.3.1.16, 2.3.1.176). Catalysed by acetyl-CoA acyltransferase 1: POT1, ACHE_11585A, ACHE_40217A; sterol carrier protein 2: ACHE_20548A.
5. New starting compound: (6Z,9Z,12Z,15Z,18Z)-Tetracosapentaenoyl-CoA => (2E,6Z,9Z,12Z,15Z,18Z)-Tetracosahexaenoyl-CoA. (6Z,9Z,12Z,15Z,18Z)-Tetracosapentaenoyl-CoA + Oxygen <=> (2E,6Z,9Z,12Z,15Z,18Z)-Tetracosahexaenoyl-CoA + Hydrogen peroxide (R07950, EC 1.3.3.6). Catalysed by acyl-CoA oxidase: POX1.
6. (2E,6Z,9Z,12Z,15Z,18Z)-Tetracosahexaenoyl-CoA => (3R,6Z,9Z,12Z,15Z,18Z)-3-Hydroxytetracosapentaenoyl-CoA. Reaction R07951.
7. (3R,6Z,9Z,12Z,15Z,18Z)-3-Hydroxytetracosapentaenoyl-CoA => (6Z,9Z,12Z,15Z,18Z)-3-Oxotetracosapentaenoyl-CoA. Reaction R07952.
8. (6Z,9Z,12Z,15Z,18Z)-3-Oxotetracosapentaenoyl-CoA => (4Z,7Z,10Z,13Z,16Z)-Docosapentaenoyl-CoA. (4Z,7Z,10Z,13Z,16Z)-Docosapentaenoyl-CoA + Acetyl-CoA <=> CoA + (6Z,9Z,12Z,15Z,18Z)-3-Oxotetracosapentaenoyl-CoA (R07953, EC 2.3.1.16, 2.3.1.176). Catalysed by acetyl-CoA acyltransferase 1: POT1, ACHE_11585A, ACHE_40217A; sterol carrier protein 2: ACHE_20548A.

Molybdenum cofactor biosynthesis, GTP => molybdenum cofactor (module M00880, partly present)
1. GTP <=> (8S)-3',8-Cyclo-7,8-dihydroguanosine 5'-triphosphate. GTP + S-Adenosyl-L-methionine + Reduced acceptor <=> (8S)-3',8-Cyclo-7,8-dihydroguanosine 5'-triphosphate + 5'-Deoxyadenosine + L-Methionine + Acceptor (R09394, EC 4.1.99.22). Catalysed by GTP 3',8-cyclase: ACHE_30767A.
2. (8S)-3',8-Cyclo-7,8-dihydroguanosine 5'-triphosphate <=> Precursor Z. Reaction R11372.
3. Precursor Z <=> Molybdopterin. Precursor Z + 2 Thiocarboxy-[sulfur-carrier protein] <=> Molybdopterin + 2 Sulfur-carrier protein (R09395, EC 2.8.1.12). Catalysed by molybdopterin synthase catalytic subunit: MOCS2 (ACHE_70333S).
4. Molybdopterin <=> Adenylated molybdopterin. ATP + Molybdopterin <=> Diphosphate + Adenylated molybdopterin (R09726, EC 2.7.7.75). Catalysed by gephyrin: ACHE_51237A.
5. Adenylated molybdopterin <=> Molybdoenzyme molybdenum cofactor. Adenylated molybdopterin + Molybdate <=> Molybdoenzyme molybdenum cofactor + AMP + H2O (R09735, EC 2.10.1.1). Catalysed by molybdopterin molybdotransferase: ACHE_60489S; gephyrin: ACHE_51237A.

Betaine degradation, bacteria, betaine => pyruvate (module M00975, partly present)
1. Betaine <=> N,N-Dimethylglycine. Reaction R13016.
2. N,N-Dimethylglycine <=> Sarcosine. N,N-Dimethylglycine + Tetrahydrofolate + Oxygen <=> Sarcosine + 5,10-Methylenetetrahydrofolate + Hydrogen peroxide (R01564, EC 1.5.3.10). Catalysed by dimethylglycine oxidase: ACHE_20201S.
3. Sarcosine <=> Glycine. Sarcosine + H2O + Oxygen <=> Glycine + Formaldehyde + Hydrogen peroxide (R00610, EC 1.5.3.1). Catalysed by sarcosine oxidase / L-pipecolate oxidase: ACHE_20198A, ACHE_20972A, ACHE_40470S, ACHE_51104A, ACHE_60237S, ACHE_60422S.
4. Glycine <=> L-Serine. Reaction R00945 (SHM2, SHM1), as in step 1 of module M00141.
5. L-Serine <=> Pyruvate. L-Serine <=> Pyruvate + Ammonia (R00220, EC 4.3.1.17, 4.3.1.19). Catalysed by threonine dehydratase: ACHE_20045S, ILV1 (ACHE_70808S); L-serine/L-threonine ammonia-lyase: ACHE_70800S.

Guanine ribonucleotide degradation, GMP => Urate (module M00959, partly present)
1. GMP <=> Guanosine. Reaction R01227.
2. Guanosine <=> Guanine. Guanosine + Orthophosphate <=> Guanine + alpha-D-Ribose 1-phosphate (R02147, EC 2.4.2.1). Catalysed by purine-nucleoside phosphorylase: ACHE_50274S.
3. Guanine <=> Xanthine. Guanine + H2O <=> Xanthine + Ammonia (R01676, EC 3.5.4.3). Catalysed by guanine deaminase: ACHE_31201A.
4. Xanthine <=> Urate. Reaction R02103 (ACHE_10608S, ACHE_30019A), as in step 7 of module M00958. Alternatively: Reaction R02107 (ACHE_10608S, ACHE_30019A), as in step 7 of module M00958.

Inositol phosphate metabolism, PI=> PIP2 => Ins(1,4,5)P3 => Ins(1,3,4,5)P4 (module M00130, partly present)
1. 1-Phosphatidyl-D-myo-inositol <=> 1-Phosphatidyl-1D-myo-inositol 4-phosphate. ATP + 1-Phosphatidyl-D-myo-inositol <=> ADP + 1-Phosphatidyl-1D-myo-inositol 4-phosphate (R03361, EC 2.7.1.67). Catalysed by phosphatidylinositol 4-kinase A: STT4 (ACHE_40250A); phosphatidylinositol 4-kinase type 2: LSB6 (ACHE_40756S).
2. 1-Phosphatidyl-1D-myo-inositol 4-phosphate <=> 1-Phosphatidyl-D-myo-inositol 4,5-bisphosphate. ATP + 1-Phosphatidyl-1D-myo-inositol 4-phosphate <=> ADP + 1-Phosphatidyl-D-myo-inositol 4,5-bisphosphate (R03469, EC 2.7.1.68). Catalysed by 1-phosphatidylinositol-4-phosphate 5-kinase: MSS4 (ACHE_70477A).
3. 1-Phosphatidyl-D-myo-inositol 4,5-bisphosphate <=> D-myo-Inositol 1,4,5-trisphosphate. 1-Phosphatidyl-D-myo-inositol 4,5-bisphosphate + H2O <=> D-myo-Inositol 1,4,5-trisphosphate + 1,2-Diacyl-sn-glycerol (R03435, EC 3.1.4.11). Catalysed by phosphatidylinositol phospholipase C, delta: PLC1 (ACHE_30440S).
4. D-myo-Inositol 1,4,5-trisphosphate <=> 1D-myo-Inositol 1,3,4,5-tetrakisphosphate. Reaction R03433.

Proline metabolism (module M00972, partly present)
1. L-Ornithine <=> L-Glutamate 5-semialdehyde. L-Ornithine + 2-Oxoglutarate <=> L-Glutamate 5-semialdehyde + L-Glutamate (R00667, EC 2.6.1.13). Catalysed by ornithine--oxo-acid transaminase: CAR2 (ACHE_10641S).
2. L-Glutamate 5-semialdehyde <=> (S)-1-Pyrroline-5-carboxylate. L-Glutamate 5-semialdehyde <=> (S)-1-Pyrroline-5-carboxylate + H2O (R03314). Non-enzymatic.
3. (S)-1-Pyrroline-5-carboxylate <=> L-Proline. L-Proline + NAD+ <=> (S)-1-Pyrroline-5-carboxylate + NADH + H+ (R01248, EC 1.5.1.2). Catalysed by pyrroline-5-carboxylate reductase: ACHE_10109S, ACHE_31131A, ACHE_70011S. Alternatively: Reaction R01251 (ACHE_10109S, ACHE_31131A, ACHE_70011S), as in step 4 of module M00015.
4. L-Proline <=> (S)-1-Pyrroline-5-carboxylate. Reaction R01253.

GABA biosynthesis, eukaryotes, putrescine => GABA (module M00135, partly present)
1. Putrescine <=> N-Acetylputrescine. Reaction R01156.
2. N-Acetylputrescine <=> N4-Acetylaminobutanal. N-Acetylputrescine + H2O + Oxygen <=> N4-Acetylaminobutanal + Ammonia + Hydrogen peroxide (R04025, EC 1.4.3.4). Catalysed by monoamine oxidase: ACHE_51294A, ACHE_80191S.
3. N4-Acetylaminobutanal <=> 4-Acetamidobutanoate. N4-Acetylaminobutanal + NAD+ + H2O <=> 4-Acetamidobutanoate + NADH + H+ (R05050, EC 1.2.1.3). Catalysed by aldehyde dehydrogenase (NAD+): ACHE_10649A, ALD2, ACHE_11460A, ACHE_20079S, ACHE_40358S, ALD5_1, ALD5_2, ALD5_3.
4. 4-Acetamidobutanoate <=> 4-Aminobutanoate. Reaction R01987.

Catecholamine biosynthesis, tyrosine => dopamine => noradrenaline => adrenaline (module M00042, partly present)
1. L-Tyrosine <=> 3,4-Dihydroxy-L-phenylalanine. L-Tyrosine + Oxygen <=> 3,4-Dihydroxy-L-phenylalanine + H2O (R00731, EC 1.14.18.1). Catalysed by tyrosinase: ACHE_21217S, ACHE_40106S, ACHE_41013A, ACHE_50006S.
2. 3,4-Dihydroxy-L-phenylalanine <=> Dopamine. 3,4-Dihydroxy-L-phenylalanine <=> Dopamine + CO2 (R02080, EC 4.1.1.28). Catalysed by aromatic-L-amino-acid/L-tryptophan decarboxylase: ACHE_40347A.
3. Dopamine <=> L-Noradrenaline. Reaction R02535.
4. L-Noradrenaline <=> L-Adrenaline. Reaction R02533.

Acylglycerol degradation (module M00098, partly present)
1. Triacylglycerol <=> 1,2-Diacyl-sn-glycerol. Triacylglycerol + H2O <=> 1,2-Diacyl-sn-glycerol + Fatty acid (R02250, EC 3.1.1.3). Catalysed by triacylglycerol lipase: ACHE_70690S; TAG lipase / lysophosphatidylethanolamine acyltransferase: ACHE_30971A; lipase ATG15: ATG15 (ACHE_40600S).
2. 1,2-Diacyl-sn-glycerol <=> 1-Acylglycerol. 1,2-Diacyl-sn-glycerol + H2O <=> 1-Acylglycerol + Fatty acid (R02687, EC 3.1.1.3). Catalysed by triacylglycerol lipase: ACHE_70690S; TAG lipase / lysophosphatidylethanolamine acyltransferase: ACHE_30971A; lipase ATG15: ATG15.
3. 1-Acylglycerol <=> Glycerol. Reaction R01351.

Phosphatidylcholine (PC) biosynthesis, choline => PC (module M00090, partly present)
1. Choline <=> Choline phosphate. ATP + Choline <=> ADP + Choline phosphate (R01021, EC 2.7.1.32). Catalysed by choline kinase: ACHE_30747A.
2. Choline phosphate <=> CDP-choline. CTP + Choline phosphate <=> Diphosphate + CDP-choline (R01890, EC 2.7.7.15). Catalysed by choline-phosphate cytidylyltransferase: ACHE_30952A.
3. CDP-choline <=> Phosphatidylcholine. Reaction R01321.

Further reactions
* (25R)-3alpha,7alpha,12alpha-Trihydroxy-5beta-cholestan-26-oyl-CoA <=> (25S)-3alpha,7alpha,12alpha-Trihydroxy-5beta-cholestan-26-oyl-CoA (R08734, EC 5.1.99.4). Catalysed by alpha-methylacyl-CoA racemase: CEFD2 (ACHE_60825S).
* 3alpha,7alpha,12alpha-Trihydroxy-5beta-24-oxocholestanoyl-CoA <=> Choloyl-CoA. Propanoyl-CoA + Choloyl-CoA <=> CoA + 3alpha,7alpha,12alpha-Trihydroxy-5beta-24-oxocholestanoyl-CoA (R03719, EC 2.3.1.176). Catalysed by sterol carrier protein 2: ACHE_20548A.
* (25R)-3alpha,7alpha-Dihydroxy-5beta-cholestanoyl-CoA <=> (25S)-3alpha,7alpha-Dihydroxy-5beta-cholestanoyl-CoA (R08739, EC 5.1.99.4). Catalysed by alpha-methylacyl-CoA racemase: CEFD2.
* 3alpha,7alpha-Dihydroxy-5beta-24-oxocholestanoyl-CoA <=> Chenodeoxycholoyl-CoA. Propanoyl-CoA + Chenodeoxycholoyl-CoA <=> CoA + 3alpha,7alpha-Dihydroxy-5beta-24-oxocholestanoyl-CoA (R04811, EC 2.3.1.176). Catalysed by sterol carrier protein 2: ACHE_20548A.
* Cycloartenol <=> 24-Methylidenecycloartanol. Cycloartenol + S-Adenosyl-L-methionine <=> 24-Methylidenecycloartanol + S-Adenosyl-L-homocysteine (R07481, EC 2.1.1.41). Catalysed by sterol 24-C-methyltransferase: ACHE_40345A, ERG6.
* Obtusifoliol <=> 4alpha-Methyl-5alpha-ergosta-8,14,24(28)-trien-3beta-ol. Obtusifoliol + 3 [Reduced NADPH---hemoprotein reductase] + 3 Oxygen <=> 4alpha-Methyl-5alpha-ergosta-8,14,24(28)-trien-3beta-ol + Formate + 3 [Oxidized NADPH---hemoprotein reductase] + 4 H2O (R05731, EC 1.14.14.154). Catalysed by sterol 14alpha-demethylase: ERG11_1, ERG11_2.
* 4alpha-Methyl-5alpha-ergosta-8,14,24(28)-trien-3beta-ol <=> 4alpha-Methylfecosterol. 4alpha-Methyl-5alpha-ergosta-8,14,24(28)-trien-3beta-ol + NADPH + H+ <=> 4alpha-Methylfecosterol + NADP+ (R07483, EC 1.3.1.70). Catalysed by Delta14-sterol reductase: ERG24, ERG3_2.
* 4alpha-Methylfecosterol <=> 24-Methylenelophenol (R07484, EC 5.3.3.5). Catalysed by cholestenol Delta-isomerase: ACHE_30670S, ACHE_70181S.
* Delta7-Avenasterol <=> 5-Dehydroavenasterol. Delta7-Avenasterol + 2 Ferrocytochrome b5 + Oxygen + 2 H+ <=> 5-Dehydroavenasterol + 2 Ferricytochrome b5 + 2 H2O (R07486, EC 1.14.19.20). Catalysed by Delta7-sterol 5-desaturase: ACHE_20394S, ERG3_1.
* 3-Oxopropanoate <=> 3-Hydroxypropanoate. 3-Hydroxypropanoate + NADP+ <=> 3-Oxopropanoate + NADPH + H+ (R09289, EC 1.1.1.-). Catalysed by 3-hydroxy acid dehydrogenase / malonic semialdehyde reductase: ACHE_41112A.
* (3S)-Citramalyl-CoA <=> Acetyl-CoA + Pyruvate (R00237, EC 4.1.3.25). Catalysed by (S)-citramalyl-CoA lyase: ACHE_10354A.
* OPC8-CoA <=> trans-2-Enoyl-OPC8-CoA. OPC8-CoA + FAD <=> trans-2-Enoyl-OPC8-CoA + FADH2 (R07888, EC 1.3.3.6). Catalysed by acyl-CoA oxidase: POX1.
* 3-Oxo-OPC8-CoA <=> OPC6-CoA. OPC6-CoA + Acetyl-CoA <=> CoA + 3-Oxo-OPC8-CoA (R07891, EC 2.3.1.16). Catalysed by acetyl-CoA acyltransferase 1: POT1, ACHE_11585A, ACHE_40217A.
* OPC6-CoA <=> trans-2-Enoyl-OPC6-CoA. OPC6-CoA + FAD <=> trans-2-Enoyl-OPC6-CoA + FADH2 (R07892, EC 1.3.3.6). Catalysed by acyl-CoA oxidase: POX1.
* 3-Oxo-OPC6-CoA <=> OPC4-CoA. OPC4-CoA + Acetyl-CoA <=> CoA + 3-Oxo-OPC6-CoA (R07895, EC 2.3.1.16). Catalysed by acetyl-CoA acyltransferase 1: POT1, ACHE_11585A, ACHE_40217A.
* OPC4-CoA <=> trans-2-Enoyl-OPC4-CoA. OPC4-CoA + FAD <=> trans-2-Enoyl-OPC4-CoA + FADH2 (R07896, EC 1.3.3.6). Catalysed by acyl-CoA oxidase: POX1.
* 3-Oxo-OPC4-CoA <=> (+)-7-Isojasmonic acid CoA. (+)-7-Isojasmonic acid CoA + Acetyl-CoA <=> CoA + 3-Oxo-OPC4-CoA (R07899, EC 2.3.1.16). Catalysed by acetyl-CoA acyltransferase 1: POT1, ACHE_11585A, ACHE_40217A.
* L-Phenylalanine <=> trans-Cinnamate. L-Phenylalanine <=> trans-Cinnamate + Ammonia (R00697, EC 4.3.1.24). Catalysed by phenylalanine ammonia-lyase: ACHE_10063S.
* Pyruvate <=> Oxaloacetate. ATP + Pyruvate + HCO3- <=> ADP + Orthophosphate + Oxaloacetate (R00344, EC 6.4.1.1). Catalysed by pyruvate carboxylase: ACHE_70758S.
* Citrate <=> Acetyl-CoA. ATP + Citrate + CoA <=> ADP + Orthophosphate + Acetyl-CoA + Oxaloacetate (R00352, EC 2.3.3.8). Catalysed by ATP citrate (pro-S)-lyase: ACL1 (ACHE_60186A), ACL2 (ACHE_60187S).
* Norsolorinic acid <=> (1'S)-Averantin. (1'S)-Averantin + NADP+ <=> Norsolorinic acid + NADPH + H+ (R10309, EC 1.1.1.349). Catalysed by norsolorinic acid ketoreductase: ACHE_50053S.
* 2-Oxoglutarate <=> L-Glutamate. L-Glutamate + NADP+ + H2O <=> 2-Oxoglutarate + Ammonia + NADPH + H+ (R00248, EC 1.4.1.4). Catalysed by glutamate dehydrogenase (NADP+): ACHE_20564S.
* L-threo-3-Methylaspartate <=> Mesaconate. L-threo-3-Methylaspartate <=> Mesaconate + Ammonia (R03696, EC 4.3.1.2). Catalysed by methylaspartate ammonia-lyase: ACHE_70014S.
* D-Erythrose 4-phosphate + Glycerone phosphate <=> Sedoheptulose 1,7-bisphosphate. Sedoheptulose 1,7-bisphosphate <=> Glycerone phosphate + D-Erythrose 4-phosphate (R01829, EC 4.1.2.13). Catalysed by fructose-bisphosphate aldolase, class II: ACHE_20026S, FBA1, ACHE_31305S, ACHE_41041S, ACHE_80290A.
* trans-Anhydromevalonate 5-phosphate <=> Isopentenyl phosphate. trans-Anhydromevalonate 5-phosphate <=> Isopentenyl phosphate + CO2 (R12895, EC 4.1.1.126). Catalysed by flavin prenyltransferase: ACHE_11505A, PAD1 (ACHE_80176A).
